A KEGG organism pathway
Organism: Hydrogenophaga sp. SL48 (Prokaryotes > Bacteria > Betaproteobacteria > Hydrogenophaga)
Derived from the reference map by orthology, which does not show that the pathway is active here.
Only part of this genome's gene assignments is listed here.

Genes:
  recA (IM738_20645): recombination protein RecA [K03553]
  recG (IM738_19140): ATP-dependent DNA helicase RecG [K03655; EC 5.6.2.4]

Name of this pathway: Homologous recombination - Hydrogenophaga sp. SL48
KEGG pathway hyx03440
Class: Genetic Information Processing > Replication and repair
